Glyoxylate and dicarboxylate metabolism in Alkalilimnicola ehrlichei (strain MLHE-1)
Subsystem of Path2Models BMID000000140540, a genome-scale metabolic model of Alkalilimnicola ehrlichei (strain MLHE-1). It holds 29 reactions and 55 genes.
The model assigns no subsystems; reactions are grouped by the KEGG pathway of their KEGG reaction, so a group may be only a fragment of its pathway. Arrows are two-way because the pipeline did not curate directions.

- H2O + cis-aconitate(3-) <=> isocitrate(3-) in the intracellular. isocitrate hydro-lyase (cis-aconitate-forming) (EC 4.2.1.3), encoded by Mlg_1453 or Mlg_1454 or Mlg_2603.
- isocitrate(3-) <=> succinate(2-) + glyoxylate in the intracellular. isocitrate glyoxylate-lyase (succinate-forming) (EC 4.1.3.1), encoded by Mlg_2682.
- H2O + acetyl-CoA(4-) + glyoxylate <=> H(+) + CoA + (S)-malate in the intracellular. acetyl-CoA:glyoxylate C-acetyltransferase (thioester-hydrolysing, carboxymethyl-forming) (EC 2.3.3.9, 4.1.3.2), encoded by Mlg_1646 or MetaCyc_GHAX_1690_MONOMER.
- H(+) + NADH(2-) + oxaloacetate <=> NAD(+) + (S)-malate in the intracellular. (S)-malate:NAD+ oxidoreductase (EC 1.1.1.299, 1.1.1.37, 1.1.1.38), encoded by Mlg_0487 or MetaCyc_GHAX_504_MONOMER.
- CoA + ATP + (S)-malate <=> (S)-malyl-CoA + ADP + phosphate in the intracellular. (S)-Malate:CoA ligase (ADP-forming) (EC 6.2.1.9), encoded by MetaCyc_GHAX_2600_MONOMER.
- acetyl-CoA(4-) + glyoxylate <=> (S)-malyl-CoA in the intracellular. (3S)-3-carboxy-3-hydroxypropanoyl-CoA glyoxylate-lyase (acetyl-CoA-forming) (EC 4.1.3.24), no gene assigned.
- H(+) + NADH(2-) + 3-hydroxypyruvate <=> D-glycerate + NAD(+) in the intracellular. D-Glycerate:NAD+ 2-oxidoreductase (EC 1.1.1.26, 1.1.1.29, 1.1.1.79, 1.1.1.81), encoded by Mlg_1400 or Mlg_1319 or MetaCyc_GHAX_1438_MONOMER.
- H(+) + 3-hydroxypyruvate + NADPH <=> D-glycerate + NADP(+) in the intracellular. D-Glycerate:NADP+ 2-oxidoreductase (EC 1.1.1.79, 1.1.1.81, 1.1.1.92), encoded by Mlg_1319 or Mlg_1400 or MetaCyc_GHAX_1354_MONOMER.
- H(+) + acetoacetyl-CoA(4-) + NADPH <=> (R)-3-hydroxybutanoyl-CoA(4-) + NADP(+) in the intracellular. (R)-3-Hydroxybutanoyl-CoA:NADP+ oxidoreductase (EC 1.1.1.36), encoded by Mlg_0994 or Mlg_2486.
- H2O + crotonoyl-CoA(4-) <=> (R)-3-hydroxybutanoyl-CoA(4-) in the intracellular. (3R)-3-Hydroxybutanoyl-CoA hydro-lyase (EC 1.1.1.36, 4.2.1.55), no gene assigned.
- H(+) + NADPH + glyoxylate <=> glycolate + NADP(+) in the intracellular. glycolate:NADP+ oxidoreductase (EC 1.1.1.26, 1.1.1.79), encoded by Mlg_1400 or Mlg_1894 or Mlg_1895 or Mlg_1896.
- hydrogen peroxide + glyoxylate <=> glycolate + dioxygen in the intracellular. Glycolate:oxygen 2-oxidoreductase (EC 1.1.3.-, 1.1.3.15), encoded by Mlg_1894 or Mlg_1895 or Mlg_1896 or Mlg_1400.
- H2O + 2-phosphonatoglycolate(3-) <=> glycolate + phosphate in the intracellular. 2-Phosphoglycolate phosphohydrolase (EC 3.1.3.18), encoded by Mlg_0909 or Mlg_2251 or MetaCyc_GHAX_2300_MONOMER or MetaCyc_GHAX_938_MONOMER.
- H(+) + NADH(2-) + glyoxylate <=> glycolate + NAD(+) in the intracellular. Glycolate:NAD+ oxidoreductase (EC 1.1.1.26, 1.1.1.29, 1.1.1.79), encoded by Mlg_1400 or Mlg_1894 or Mlg_1895 or Mlg_1896.
- AH2 + glyoxylate <=> glycolate + an oxidized electron acceptor in the intracellular. glycolate:acceptor 2-oxidoreductase (EC 1.1.99.14), encoded by Mlg_1400 or Mlg_1894 or Mlg_1895 or Mlg_1896 or MetaCyc_GHAX_1940_MONOMER.
- formate + NAD(+) <=> NADH(2-) + CO(2) in the intracellular. Formate:NAD+ oxidoreductase (EC 1.2.1.2), encoded by Mlg_0635 or Mlg_1286 or Mlg_1287 or Mlg_1289 or Mlg_2425 or Mlg_2513 or MetaCyc_GHAX_2565_MONOMER or MetaCyc_GHAX_660_MONOMER or MetaCyc_GHAX_1318_MONOMER or MetaCyc_GHAX_1321_MONOMER or MetaCyc_GHAX_2477_MONOMER.
- glycine + (6S)-5,6,7,8-tetrahydrofolate + NAD(+) <=> NADH(2-) + CO(2) + NH4(+) + (6R)-5,10-methylenetetrahydrofolate in the intracellular. glycine synthase (EC 1.4.4.2, 1.8.1.4, 2.1.2.10), encoded by Mlg_2577 or Mlg_2576 or MetaCyc_GHAX_2629_MONOMER.
- H(+) + CO(2) + ferrocytochrome b1 <=> formate + ferricytochrome b1 in the intracellular. Formate:ferricytochrome-b1 oxidoreductase (EC 1.2.2.1), encoded by MetaCyc_GHAX_2565_MONOMER.
- H2O + 10-formyltetrahydrofolate(2-) <=> H(+) + formate + (6S)-5,6,7,8-tetrahydrofolate in the intracellular. 10-Formyltetrahydrofolate amidohydrolase (EC 3.5.1.10), encoded by Mlg_2099 or MetaCyc_GHAX_2146_MONOMER.
- (6R)-5,10-methylenetetrahydrofolate + H2O + glycine <=> L-serine + (6S)-5,6,7,8-tetrahydrofolate in the intracellular. 5,10-Methylenetetrahydrofolate:glycine hydroxymethyltransferase (EC 2.1.2.1), encoded by Mlg_0373 or Mlg_2576 or MetaCyc_GHAX_380_MONOMER.
- L-serine + glyoxylate <=> glycine + 3-hydroxypyruvate in the intracellular. L-Serine:glyoxylate aminotransferase (EC 2.6.1.45), encoded by Mlg_0373.
- H(+) + NADH(2-) + 2-hydroxy-3-oxosuccinate(2-) <=> (2R,3S)-tartrate + NAD(+) in the intracellular. meso-tartrate:NAD+ oxidoreductase (EC 1.1.1.93, 1.3.1.7), encoded by Mlg_0489.
- H(+) + NADH(2-) + 2-hydroxy-3-oxosuccinate(2-) <=> NAD(+) + L-tartrate in the intracellular. R06180 (EC 1.1.1.93), encoded by Mlg_0489.
- H(+) + L-glutamine zwitterion + ADP + phosphate <=> NH4(+) + ATP + L-glutamate in the intracellular. L-Glutamate:ammonia ligase (ADP-forming) (EC 6.3.1.2), encoded by Mlg_0013 or MetaCyc_GHAX_13_MONOMER.
- 2 H(+) + 3-phospho-D-glycerate + 2-phosphonatoglycolate(3-) <=> D-ribulose 1,5-bisphosphate(4-) + dioxygen in the intracellular. D-Ribulose 1,5-bisphosphate oxygenase (EC 4.1.1.-, 4.1.1.39), encoded by Mlg_1168 or Mlg_2836 or Mlg_2837.
- 2 H2O + dioxygen <=> 2 hydrogen peroxide in the intracellular. hydrogen-peroxide:hydrogen-peroxide oxidoreductase (EC 1.11.1.21, 1.11.1.6), encoded by MetaCyc_GHAX_1563_MONOMER.
- H2O + cis-aconitate(3-) <=> citrate in the intracellular. citrate hydro-lyase (cis-aconitate-forming) (EC 4.2.1.3, 4.2.1.4), encoded by Mlg_1453 or Mlg_1454 or Mlg_2603 or MetaCyc_GHAX_1492_MONOMER or MetaCyc_GHAX_1491_MONOMER or MetaCyc_GHAX_2656_MONOMER.
- H2O + acetyl-CoA(4-) + oxaloacetate <=> H(+) + CoA + citrate in the intracellular. acetyl-CoA:oxaloacetate C-acetyltransferase (thioester-hydrolysing) (EC 2.3.3.1, 2.3.3.3, 4.1.3.7), encoded by Mlg_2752 or MetaCyc_GHAX_2808_MONOMER.
- CoA + acetoacetyl-CoA(4-) <=> 2 acetyl-CoA(4-) in the intracellular. Acetyl-CoA:acetyl-CoA C-acetyltransferase (EC 2.3.1.16, 2.3.1.9), encoded by Mlg_0688 or Mlg_2706.

Genes: Mlg_1453, Mlg_1454, Mlg_2603, MetaCyc_GHAX_1492_MONOMER, MetaCyc_GHAX_1491_MONOMER, MetaCyc_GHAX_2656_MONOMER, Mlg_2752, MetaCyc_GHAX_2808_MONOMER, Mlg_0487, MetaCyc_GHAX_504_MONOMER, Mlg_0688, Mlg_2706, Mlg_0013, MetaCyc_GHAX_13_MONOMER, Mlg_1400, Mlg_1319, MetaCyc_GHAX_1438_MONOMER, Mlg_0373, Mlg_2576, MetaCyc_GHAX_380_MONOMER, MetaCyc_GHAX_1354_MONOMER, Mlg_1646, MetaCyc_GHAX_1690_MONOMER, Mlg_2682, Mlg_2099, MetaCyc_GHAX_2146_MONOMER, Mlg_1894, Mlg_1895, Mlg_1896, Mlg_0635, Mlg_1286, Mlg_1287, Mlg_1289, Mlg_2425, Mlg_2513, MetaCyc_GHAX_2565_MONOMER, MetaCyc_GHAX_660_MONOMER, MetaCyc_GHAX_1318_MONOMER, MetaCyc_GHAX_1321_MONOMER, MetaCyc_GHAX_2477_MONOMER, Mlg_0489, Mlg_1168, Mlg_2836, Mlg_2837, Mlg_0909, Mlg_2251, MetaCyc_GHAX_2300_MONOMER, MetaCyc_GHAX_938_MONOMER, Mlg_0994, Mlg_2486, Mlg_2577, MetaCyc_GHAX_2629_MONOMER, MetaCyc_GHAX_1940_MONOMER, MetaCyc_GHAX_2600_MONOMER, MetaCyc_GHAX_1563_MONOMER